Toluene degradation in Chlamydia pneumoniae J138
Subsystem of 138677.3 (emmamglass/Bacterial_Pathogens_GENRE_Database), a genome-scale metabolic model of Chlamydia pneumoniae J138. It holds 5 reactions and 2 genes.
The model file names no subsystems; reactions are grouped by the subsystem or pathway that their identifiers have in BiGG, VMH, KEGG or MetaCyc, so a group may be only a fragment of its pathway.
Gene identifiers with a prefix, such as dih:G7047_13310, appear to be sequence matches in KEGG and can belong to other species.

1. toluene, ferredoxin:oxygen oxidoreductase (rxn11959_c), EC 1.14.13.-, 1.14.15.-
   Phenylcarbinol + H2O + Oxidizedferredoxin <=> O2 + 2 H+ + Toluol + Reducedferredoxin  (cytosol)
   Genes: dih:G7047_13310

2. Toluene,NADPH:oxogen oxidoreductase (2-hydroxylating) (rxn02540_c), EC 1.14.13.7
   NADPH + O2 + Toluol + H+ => o-Cresol + NADP + H2O  (cytosol)
   Genes: acc:BDGL_000470

3. o-Cresol,NADPH:oxogen oxidoreductase (2-hydroxylating) (rxn02577_c), EC 1.14.13.7
   NADPH + O2 + H+ + o-Cresol => 3-Methylcatechol + H2O + NADP  (cytosol)
   Genes: acc:BDGL_000470

4. rxn03937 (rxn03937_c)
   Toluol => p-Cresol  (cytosol)
   Genes: dih:G7047_13310

5. Toluene,Nadph:Oxogen Oxidoreductase (3-Hydroxylating) (rxn02541_c), EC 1.14.13.-
   NADPH + O2 + H+ + Toluol => m-Cresol + H2O + NADP  (cytosol)
   Genes: dih:G7047_13310

Genes: acc:BDGL_000470, dih:G7047_13310